One subsystem of AGORA2 Escherichia coli B093, a genome-scale metabolic model of Escherichia coli B093, version 2.01: 4 reactions and 9 genes.

1. Diphosphomevalonate Decarboxylase, Cytosol
   (R)-5-Diphosphomevalonate + ATP -> ADP + Carbon dioxide + Isopentenyl diphosphate + hydrogenphosphate  (cytosol)
   Genes: WP_000137657.1

2. Isopentenyl-Diphosphate D-Isomerase, EC 5.3.3.2
   Isopentenyl diphosphate <-> Dimethylallyl diphosphate  (cytosol)
   Genes: WP_001192782.1 or ESNG_RS19210

3. (2E,6E)-farnesyl-diphosphate diphosphate-lyase(alpha-farnesene-forming)
   Farnesyl diphosphate <-> alpha-Farnesene + Diphosphate  (cytosol)
   Genes: ESNG_RS12640 or WP_001297933.1

4. Mevalonate Kinase (ATP) Cytosol
   ATP + (R)-mevalonate -> (R)-5-phosphonatomevalonate(3-) + ADP + proton  (cytosol)
   Genes: ESNG_RS19745 or ESNG_RS03050 or WP_000559089.1 or WP_001219315.1

Subsystem: Squalene and cholesterol synthesis